Peptide metabolism in Homo sapiens (part 1 of 2)
Subsystem of GeneralModel (HelikarLab/COMO), a genome-scale metabolic model of Homo sapiens. It holds 242 reactions.

- Alanyl-Arginyl-Cysteine + 2 H2O <=> L-Alanine + L-Arginine + L-Cysteine in the cytoplasm. Metabolism (Formation/Degradation) of AlaArgCys, no gene assigned.
- Alanyl-Arginyl-Glycine + 2 H2O <=> L-Alanine + L-Arginine + Glycine in the cytoplasm. Metabolism (Formation/Degradation) of AlaArgGly, no gene assigned.
- Alanyl-Asparaginyl-Leucine + 2 H2O <=> L-Alanine + L-Asparagine + L-Leucine in the cytoplasm. Metabolism (Formation/Degradation) of AlaAsnLeu, no gene assigned.
- Alanyl-Glycyl-Lysine + 2 H2O <=> L-Alanine + Glycine + L-Lysine in the cytoplasm. Metabolism (Formation/Degradation) of AlaGlyLys, no gene assigned.
- Alanyl-Histidyl-Alanine + 2 H2O <=> 2 L-Alanine + L-Histidine in the cytoplasm. Metabolism (Formation/Degradation) of AlaHisAla, no gene assigned.
- Alanyl-Lysine-Threonine + 2 H2O <=> L-Alanine + L-Lysine + L-Threonine in the cytoplasm. Metabolism (Formation/Degradation) of AlaLysThr, no gene assigned.
- Arginyl-Alanine-Phenylalanine + 2 H2O <=> L-Alanine + L-Arginine + L-Phenylalanine in the cytoplasm. Metabolism (Formation/Degradation) of ArgAlaPhe, no gene assigned.
- Arginyl-Alanyl-Threonine + 2 H2O <=> L-Alanine + L-Arginine + L-Threonine in the cytoplasm. Metabolism (Formation/Degradation) of ArgAlaThr, no gene assigned.
- Asparaginyl-Alanyl-Arginine + 2 H2O <=> L-Alanine + L-Arginine + L-Aspartate in the cytoplasm. Metabolism (Formation/Degradation) of AspAlaArg, no gene assigned.
- Glutamyl-Tryptophanyl-Alanine + 2 H2O <=> L-Alanine + L-Glutamate + L-Tryptophan in the cytoplasm. Metabolism (Formation/Degradation) of GluTrpAla, no gene assigned.
- 2 H2O + Histidyl-Glutaminyl-Alanine <=> L-Alanine + L-Glutamine + L-Histidine in the cytoplasm. Metabolism (Formation/Degradation) of HisGlnAla, no gene assigned.
- 2 H2O + Histidyl-Lysyl-Alanine <=> L-Alanine + L-Histidine + L-Lysine in the cytoplasm. Metabolism (Formation/Degradation) of HisLysAla, no gene assigned.
- 2 H2O + Leucyl-Alanyl-Arginine <=> L-Alanine + L-Arginine + L-Leucine in the cytoplasm. Metabolism (Formation/Degradation) of LeuAlaArg, no gene assigned.
- 2 H2O + Phenylalanyl-Lysyl-Alanine <=> L-Alanine + L-Lysine + L-Phenylalanine in the cytoplasm. Metabolism (Formation/Degradation) of PheLysAla, no gene assigned.
- 2 H2O + Seryl-Arginyl-Alanine <=> L-Alanine + L-Arginine + L-Serine in the cytoplasm. Metabolism (Formation/Degradation) of SerArgAla, no gene assigned.
- 2 H2O + Tryptophanyl-Alanyl-Proline <=> L-Alanine + L-Proline + L-Tryptophan in the cytoplasm. Metabolism (Formation/Degradation) of TrpAlaPro, no gene assigned.
- 2 H2O + Tryptophanyl-Arginyl-Alanine <=> L-Alanine + L-Arginine + L-Tryptophan in the cytoplasm. Metabolism (Formation/Degradation) of TrpArgAla, no gene assigned.
- 2 H2O + Tyrosyl-Alaninyl-Phenylalanine <=> L-Alanine + L-Phenylalanine + L-Tyrosine in the cytoplasm. Metabolism (Formation/Degradation) of TyrAlaPhe, no gene assigned.
- H2O + Tyrosyl-Alanine <=> L-Alanine + L-Tyrosine in the cytoplasm. Metabolism (Formation/Degradation) of TyrAla, no gene assigned.
- Argtyrval + 2 H2O <=> L-Arginine + L-Tyrosine + L-Valine in the cytoplasm. Metabolism (Formation/Degradation) of ArgtyrVal, no gene assigned.
- D-Alanyl-D-Alanine + L-Arginine <=> Arginyl-Alanyl-Alanine + H2O in the cytoplasm. Metabolism (Formation/Degradation) of ArgAlaAla, no gene assigned.
- Arginyl-Arginyl-Lysine + 2 H2O <=> 2 L-Arginine + L-Lysine in the cytoplasm. Metabolism (Formation/Degradation) of ArgArgLys, no gene assigned.
- Arginyl-Arginyl-Metheonine + 2 H2O <=> 2 L-Arginine + L-Methionine in the cytoplasm. Metabolism (Formation/Degradation) of ArgArgMet, no gene assigned.
- Arginyl-Arginine + H2O <=> 2 L-Arginine in the cytoplasm. Metabolism (Formation/Degradation) of ArgArg, no gene assigned.
- Arginyl-Cystinyl-Glycine + 2 H2O <=> L-Arginine + L-Cysteine + Glycine in the cytoplasm. Metabolism (Formation/Degradation) of ArgCysGly, no gene assigned.
- Arginyl-Cystinyl-Serine + 2 H2O <=> L-Arginine + L-Cysteine + L-Serine in the cytoplasm. Metabolism (Formation/Degradation) of ArgCysSer, no gene assigned.
- Arginyl-Glutamyl-Glutamate + 2 H2O <=> L-Arginine + 2 L-Glutamate in the cytoplasm. Metabolism (Formation/Degradation) of ArgGluGlu, no gene assigned.
- Arginyl-Glutamyl-Proline + 2 H2O <=> L-Arginine + L-Glutamate + L-Proline in the cytoplasm. Metabolism (Formation/Degradation) of ArgGluPro, no gene assigned.
- L-Arginine + Glycyl-Glycine <=> Arginyl-Glycyl-Glycine + H2O in the cytoplasm. Metabolism (Formation/Degradation) of ArgGlyGly, no gene assigned.
- Arginyl-Histidyl-Threonine + 2 H2O <=> L-Arginine + L-Histidine + L-Threonine in the cytoplasm. Metabolism (Formation/Degradation) of ArgHisThr, no gene assigned.
- Arginyl-Leucyl-Phenylalanine + 2 H2O <=> L-Arginine + L-Leucine + L-Phenylalanine in the cytoplasm. Metabolism (Formation/Degradation) of ArgLeuPhe, no gene assigned.
- Arginyl-Lysyl-Aspartate + 2 H2O <=> L-Arginine + L-Aspartate + L-Lysine in the cytoplasm. Metabolism (Formation/Degradation) of ArgLysAsp, no gene assigned.
- Arginyl-Phenylalanine-Arginine + 2 H2O <=> 2 L-Arginine + L-Phenylalanine in the cytoplasm. Metabolism (Formation/Degradation) of ArgPheArg, no gene assigned.
- Arginyl-Prolyl-Methionine + 2 H2O <=> L-Arginine + L-Methionine + L-Proline in the cytoplasm. Metabolism (Formation/Degradation) of ArgProMet, no gene assigned.
- Arginyl-Prolyl-Threonine + 2 H2O <=> L-Arginine + L-Proline + L-Threonine in the cytoplasm. Metabolism (Formation/Degradation) of ArgProThr, no gene assigned.
- Arginyl-Seryl-Serine + 2 H2O <=> L-Arginine + 2 L-Serine in the cytoplasm. Metabolism (Formation/Degradation) of ArgSerSer, no gene assigned.
- Arginyl-Valyl-Cysteine + 2 H2O <=> L-Arginine + L-Cysteine + L-Valine in the cytoplasm. Metabolism (Formation/Degradation) of ArgValCys, no gene assigned.
- Arginyl-Valyl-Tryptophan + 2 H2O <=> L-Arginine + L-Tryptophan + L-Valine in the cytoplasm. Metabolism (Formation/Degradation) of ArgValTrp, no gene assigned.
- Asparaginyl-Asparaginyl-Arginine + 2 H2O <=> L-Arginine + 2 L-Asparagine in the cytoplasm. Metabolism (Formation/Degradation) of AsnAsnArg, no gene assigned.
- Glutaminyl-Arginyl-Leucine + 2 H2O <=> L-Arginine + L-Glutamate + L-Leucine in the cytoplasm. Metabolism (Formation/Degradation) of GluArgLeu, no gene assigned.
- 2 H2O + Histidyl-Arginyl-Cysteine <=> L-Arginine + L-Cysteine + L-Histidine in the cytoplasm. Metabolism (Formation/Degradation) of HisArgCys, no gene assigned.
- 2 H2O + Histidyl-Arginyl-Serine <=> L-Arginine + L-Histidine + L-Serine in the cytoplasm. Metabolism (Formation/Degradation) of HisArgSer, no gene assigned.
- 2 H2O + Histidyl-Phenylalanyl-Arginine <=> L-Arginine + L-Histidine + L-Phenylalanine in the cytoplasm. Metabolism (Formation/Degradation) of HisPheArg, no gene assigned.
- 2 H2O + Isoleucyl-Arginyl-Isoleucine <=> L-Arginine + 2 L-Isoleucine in the cytoplasm. Metabolism (Formation/Degradation) of IleArgIle, no gene assigned.
- 2 H2O + Isolecyl-Glycyl-Arginine <=> L-Arginine + Glycine + L-Isoleucine in the cytoplasm. Metabolism (Formation/Degradation) of IleGlyArg, no gene assigned.
- 2 H2O + Isolecyl-Seryl-Arginine <=> L-Arginine + L-Isoleucine + L-Serine in the cytoplasm. Metabolism (Formation/Degradation) of IleSerArg, no gene assigned.
- 2 H2O + Leucyl-Prolyl-Arginine <=> L-Arginine + L-Leucine + L-Proline in the cytoplasm. Metabolism (Formation/Degradation) of LeuProArg, no gene assigned.
- 2 H2O + Leucyl-Tryptophanyl-Arginine <=> L-Arginine + L-Leucine + L-Tryptophan in the cytoplasm. Metabolism (Formation/Degradation) of LeuTrpArg, no gene assigned.
- 2 H2O + H+ + Lysyl-Arginyl-Leucine <=> L-Arginine + L-Leucine + L-Lysine in the cytoplasm. Metabolism (Formation/Degradation) of LysArgLeu, no gene assigned.
- 2 H2O + Lysyl-Tryptophanyl-Arginine <=> L-Arginine + L-Lysine + L-Tryptophan in the cytoplasm. Metabolism (Formation/Degradation) of LysTrpArg, no gene assigned.
- 2 H2O + Methionyl-Arginyl-Leucine <=> L-Arginine + L-Leucine + L-Methionine in the cytoplasm. Metabolism (Formation/Degradation) of MetArgLeu, no gene assigned.
- 2 H2O + Methionyl-Glycyl-Arginine <=> L-Arginine + Glycine + L-Methionine in the cytoplasm. Metabolism (Formation/Degradation) of MetGlyArg, no gene assigned.
- 2 H2O + Methionyl-Phenylalanyl-Arginine <=> L-Arginine + L-Methionine + L-Phenylalanine in the cytoplasm. Metabolism (Formation/Degradation) of MetPheArg, no gene assigned.
- 2 H2O + Phenylalanyl-Prolyl-Arginine <=> L-Arginine + L-Phenylalanine + L-Proline in the cytoplasm. Metabolism (Formation/Degradation) of PheProArg, no gene assigned.
- 2 H2O + Prolyl-Arginyl-Aspartate <=> L-Arginine + L-Aspartate + L-Proline in the cytoplasm. Metabolism (Formation/Degradation) of ProArgAsp, no gene assigned.
- 2 H2O + Prolyl-Arginyl-Cysteine <=> L-Arginine + L-Cysteine + L-Proline in the cytoplasm. Metabolism (Formation/Degradation) of ProArgCys, no gene assigned.
- 2 H2O + Prolyl-Leucyl-Arginine <=> L-Arginine + L-Leucine + L-Proline in the cytoplasm. Metabolism (Formation/Degradation) of ProLeuArg, no gene assigned.
- 2 H2O + Prolyl-Prolyl-Arginine <=> L-Arginine + 2 L-Proline in the cytoplasm. Metabolism (Formation/Degradation) of ProProArg, no gene assigned.
- 2 H2O + Seryl-Arginyl-Tryptophan <=> L-Arginine + L-Serine + L-Tryptophan in the cytoplasm. Metabolism (Formation/Degradation) of SerArgTrp, no gene assigned.
- 2 H2O + Seryl-Cysteinyl-Arginine <=> L-Arginine + L-Cysteine + L-Serine in the cytoplasm. Metabolism (Formation/Degradation) of SerCysArg, no gene assigned.
- 2 H2O + Threonyl-Arginyl-Tyrosine <=> L-Arginine + L-Threonine + L-Tyrosine in the cytoplasm. Metabolism (Formation/Degradation) of ThrArgtyr, no gene assigned.
- 2 H2O + Threonyl-Isoleucyl-Arginine <=> L-Arginine + L-Isoleucine + L-Threonine in the cytoplasm. Metabolism (Formation/Degradation) of ThrIleArg, no gene assigned.
- 2 H2O + Threonyl-Methionyl-Arginine <=> L-Arginine + L-Methionine + L-Threonine in the cytoplasm. Metabolism (Formation/Degradation) of ThrMetArg, no gene assigned.
- 2 H2O + Threonyl-Phenylalanyl-Arginine <=> L-Arginine + L-Phenylalanine + L-Threonine in the cytoplasm. Metabolism (Formation/Degradation) of ThrPheArg, no gene assigned.
- 2 H2O + Threonyl-Seryl-Arginine <=> L-Arginine + L-Serine + L-Threonine in the cytoplasm. Metabolism (Formation/Degradation) of ThrSerArg, no gene assigned.
- 2 H2O + Threonyl-Threonyl-Arginine <=> L-Arginine + 2 L-Threonine in the cytoplasm. Metabolism (Formation/Degradation) of ThrThrArg, no gene assigned.
- 2 H2O + Tryptophanyl-Methionyl-Arginine <=> L-Arginine + L-Methionine + L-Tryptophan in the cytoplasm. Metabolism (Formation/Degradation) of TrpMetArg, no gene assigned.
- 2 H2O + Tyrosyl-Arginyl-Glutamate <=> L-Arginine + L-Glutamate + L-Tyrosine in the cytoplasm. Metabolism (Formation/Degradation) of TyrArgGlu, no gene assigned.
- 2 H2O + Tyrosyl-Arginyl-Serine <=> L-Arginine + L-Serine + L-Tyrosine in the cytoplasm. Metabolism (Formation/Degradation) of TyrArgSer, no gene assigned.
- 2 H2O + Tyrosyl-Aspartyl-Arginine <=> L-Arginine + L-Aspartate + L-Tyrosine in the cytoplasm. Metabolism (Formation/Degradation) of TyrAspArg, no gene assigned.
- 2 H2O + Tyrosyl-Leucyl-Arginine <=> L-Arginine + L-Leucine + L-Tyrosine in the cytoplasm. Metabolism (Formation/Degradation) of TyrLeuArg, no gene assigned.
- 2 H2O + Valyl-Arginyl-Glycine <=> L-Arginine + Glycine + L-Valine in the cytoplasm. Metabolism (Formation/Degradation) of ValArgGly, no gene assigned.
- 2 H2O + Valyl-Phenylalanyl-Arginine <=> L-Arginine + L-Phenylalanine + L-Valine in the cytoplasm. Metabolism (Formation/Degradation) of ValPheArg, no gene assigned.
- 2 H2O + Valyl-Seryl-Arginine <=> L-Arginine + L-Serine + L-Valine in the cytoplasm. Metabolism (Formation/Degradation) of ValSerArg, no gene assigned.
- Cystyl-Seryl-Methionine + 2 H2O <=> L-Cysteine + L-Methionine + L-Serine in the cytoplasm. Metabolism (Formation/Degradation) of CysSerMet, no gene assigned.
- Asparaginyl-Cysteinyl-Cysteine + 2 H2O <=> L-Asparagine + 2 L-Cysteine in the cytoplasm. Metabolism (Formation/Degradation) of AsnCysCys, no gene assigned.
- Asparaginyl-Methionyl-Proline + 2 H2O <=> L-Asparagine + L-Methionine + L-Proline in the cytoplasm. Metabolism (Formation/Degradation) of AsnMetPro, no gene assigned.
- Asparaginyl-Phenylalanyl-Aspartate + 2 H2O <=> L-Asparagine + L-Aspartate + L-Phenylalanine in the cytoplasm. Metabolism (Formation/Degradation) of AsnPheAsp, no gene assigned.
- Asparaginyl-Phenylalanyl-Cysteine + 2 H2O <=> L-Asparagine + L-Cysteine + L-Phenylalanine in the cytoplasm. Metabolism (Formation/Degradation) of AsnPheCys, no gene assigned.
- Asparaginyl-Tyrosyl-Glycine + 2 H2O <=> L-Asparagine + Glycine + L-Tyrosine in the cytoplasm. Metabolism (Formation/Degradation) of AsntyrGly, no gene assigned.
- Asparaginyl-Tyrosyl-Phenylalanine + 2 H2O <=> L-Asparagine + L-Phenylalanine + L-Tyrosine in the cytoplasm. Metabolism (Formation/Degradation) of AsntyrPhe, no gene assigned.
- Asparaginyl-Tyrosyl-Threonine + 2 H2O <=> L-Asparagine + L-Threonine + L-Tyrosine in the cytoplasm. Metabolism (Formation/Degradation) of AsntyrThr, no gene assigned.
- Aspartyl-Asparaginyl-Glutamate + 2 H2O <=> L-Asparagine + L-Aspartate + L-Glutamate in the cytoplasm. Metabolism (Formation/Degradation) of AspAsnGlu, no gene assigned.
- Aspartyl-Valyl-Asparagine + 2 H2O <=> L-Asparagine + L-Aspartate + L-Valine in the cytoplasm. Metabolism (Formation/Degradation) of AspValAsn, no gene assigned.
- Cystyl-Asparaginyl-Methionine + 2 H2O <=> L-Asparagine + L-Cysteine + L-Methionine in the cytoplasm. Metabolism (Formation/Degradation) of CysAsnMet, no gene assigned.
- Cystyl-Tyrosyl-Asparagine + 2 H2O <=> L-Asparagine + L-Cysteine + L-Tyrosine in the cytoplasm. Metabolism (Formation/Degradation) of CystyrAsn, no gene assigned.
- Glutaminyl-Asparaginyl-Glutamine + 2 H2O <=> L-Asparagine + 2 L-Glutamine in the cytoplasm. Metabolism (Formation/Degradation) of GlnAsnGln, no gene assigned.
- Glutaminyl-Asparaginyl-Leucine + 2 H2O <=> L-Asparagine + L-Glutamate + L-Leucine in the cytoplasm. Metabolism (Formation/Degradation) of GluAsnLeu, no gene assigned.
- Glycyl-Histidyl-Asparagine + 2 H2O <=> L-Asparagine + Glycine + L-Histidine in the cytoplasm. Metabolism (Formation/Degradation) of GlyHisAsn, no gene assigned.
- 2 H2O + Isoleucyl-Asparaginyl-Histidine <=> L-Asparagine + L-Histidine + L-Isoleucine in the cytoplasm. Metabolism (Formation/Degradation) of IleAsnHis, no gene assigned.
- 2 H2O + Leucyl-Asparaginyl-Aspartate <=> L-Asparagine + L-Aspartate + L-Leucine in the cytoplasm. Metabolism (Formation/Degradation) of LeuAsnAsp, no gene assigned.
- 2 H2O + Methionyl-Asparaginyl-Tyrosine <=> L-Asparagine + L-Methionine + L-Tyrosine in the cytoplasm. Metabolism (Formation/Degradation) of MetAsntyr, no gene assigned.
- 2 H2O + Phenylalanyl-Asparaginyl-Methionine <=> L-Asparagine + L-Methionine + L-Phenylalanine in the cytoplasm. Metabolism (Formation/Degradation) of PheAsnMet, no gene assigned.
- 2 H2O + Phenylalanyl-Phenylalaninyl-Asparagine <=> L-Asparagine + 2 L-Phenylalanine in the cytoplasm. Metabolism (Formation/Degradation) of PhePheAsn, no gene assigned.
- 2 H2O + Prolyl-Asparaginyl-Cysteine <=> L-Asparagine + L-Cysteine + L-Proline in the cytoplasm. Metabolism (Formation/Degradation) of ProAsnCys, no gene assigned.
- 2 H2O + Threonyl-Asparaginyl-Tyrosine <=> L-Asparagine + L-Threonine + L-Tyrosine in the cytoplasm. Metabolism (Formation/Degradation) of ThrAsntyr, no gene assigned.
- 2 H2O + Valyl-Histidyl-Asparagine <=> L-Asparagine + L-Histidine + L-Valine in the cytoplasm. Metabolism (Formation/Degradation) of ValHisAsn, no gene assigned.
- Aspartyl-Histidyl-Cysteine + 2 H2O <=> L-Aspartate + L-Cysteine + L-Histidine in the cytoplasm. Metabolism (Formation/Degradation) of AspHisCys, no gene assigned.
- Aspartyl-Glutamyl-Proline + 2 H2O <=> L-Aspartate + L-Glutamate + L-Proline in the cytoplasm. Metabolism (Formation/Degradation) of AspGluPro, no gene assigned.
- Aspartyl-Glutamate + H2O <=> L-Aspartate + L-Glutamate in the cytoplasm. Metabolism (Formation/Degradation) of AspGlu, no gene assigned.
- Aspartyl-Glutamyl-Tryptophan + 2 H2O <=> L-Aspartate + L-Glutamate + L-Tryptophan in the cytoplasm. Metabolism (Formation/Degradation) of AspGluTrp, no gene assigned.
- Aspartyl-Histidyl-Proline + 2 H2O <=> L-Aspartate + L-Histidine + L-Proline in the cytoplasm. Metabolism (Formation/Degradation) of AspHisPro, no gene assigned.
- Aspartyl-Lysyl-Glutamate + 2 H2O <=> L-Aspartate + L-Glutamate + L-Lysine in the cytoplasm. Metabolism (Formation/Degradation) of AspLysGlu, no gene assigned.
- Aspartyl-Lysyl-Histidine + 2 H2O <=> L-Aspartate + L-Histidine + L-Lysine in the cytoplasm. Metabolism (Formation/Degradation) of AspLysHis, no gene assigned.
- Aspartyl-Methionyl-Aspartate + 2 H2O <=> 2 L-Aspartate + L-Methionine in the cytoplasm. Metabolism (Formation/Degradation) of AspMetAsp, no gene assigned.
- Aspartyl-Prolyl-Lysine + 2 H2O <=> L-Aspartate + L-Lysine + L-Proline in the cytoplasm. Metabolism (Formation/Degradation) of AspProLys, no gene assigned.
- Cystyl-Aspartyl-Phenylalanine + 2 H2O <=> L-Aspartate + L-Cysteine + L-Phenylalanine in the cytoplasm. Metabolism (Formation/Degradation) of CysAspPhe, no gene assigned.
- H2O + Histidyl-Aspartate <=> L-Aspartate + L-Histidine in the cytoplasm. Metabolism (Formation/Degradation) of HisAsp, no gene assigned.
- H2O + Isolecyl-Aspartate <=> L-Aspartate + L-Isoleucine in the cytoplasm. Metabolism (Formation/Degradation) of IleAsp, no gene assigned.
- 2 H2O + Leucyl-Aspartyl-Lysine <=> L-Aspartate + L-Leucine + L-Lysine in the cytoplasm. Metabolism (Formation/Degradation) of LeuAspLys, no gene assigned.
- H2O + Phenylalanyl-Aspartate <=> L-Aspartate + L-Phenylalanine in the cytoplasm. Metabolism (Formation/Degradation) of PheAsp, no gene assigned.
- 2 H2O + Phenylalanyl-Leucyl-Aspartate <=> L-Aspartate + L-Leucine + L-Phenylalanine in the cytoplasm. Metabolism (Formation/Degradation) of PheLeuAsp, no gene assigned.
- 2 H2O + Tryptophanyl-Aspartyl-Aspartate <=> 2 L-Aspartate + L-Tryptophan in the cytoplasm. Metabolism (Formation/Degradation) of TrpAspAsp, no gene assigned.
- 2 H2O + Tryptophanyl-Glycyl-Aspartate <=> L-Aspartate + Glycine + L-Tryptophan in the cytoplasm. Metabolism (Formation/Degradation) of TrpGlyAsp, no gene assigned.
- 2 H2O + Tryptophanyl-Valyl-Aspartate <=> L-Aspartate + L-Tryptophan + L-Valine in the cytoplasm. Metabolism (Formation/Degradation) of TrpValAsp, no gene assigned.
- Cystyl-Glutamyl-Tryptophan + 2 H2O <=> L-Cysteine + L-Glutamate + L-Tryptophan in the cytoplasm. Metabolism (Formation/Degradation) of CysGluTrp, no gene assigned.
- Cystyl-Cysteine + H2O <=> 2 L-Cysteine in the cytoplasm. Metabolism (Formation/Degradation) of CysCys, no gene assigned.
- Cystyl-Glutaminyl-Methionine + 2 H2O <=> L-Cysteine + L-Glutamine + L-Methionine in the cytoplasm. Metabolism (Formation/Degradation) of CysGlnMet, no gene assigned.
- Cystyl-Glutamyl-Histidine + 2 H2O <=> L-Cysteine + L-Glutamate + L-Histidine in the cytoplasm. Metabolism (Formation/Degradation) of CysGluHis, no gene assigned.
- Cystyl-Leucyl-Threonine + 2 H2O <=> L-Cysteine + L-Leucine + L-Threonine in the cytoplasm. Metabolism (Formation/Degradation) of CysLeuThr, no gene assigned.